# Mismatch repair - Burkholderia oklahomensis C6786
KEGG pathway boc03430
Organism: Burkholderia oklahomensis C6786 (Prokaryotes > Bacteria > Betaproteobacteria > Burkholderia)
Genes are placed on KEGG's reference pathway by orthology. The organism may not use every step.
Class: Genetic Information Processing > Replication and repair

DNA mismatch repair (MMR) is a highly conserved biological pathway that plays a key role in maintaining genomic stability. MMR corrects DNA mismatches generated during DNA replication, thereby preventing mutations from becoming permanent in dividing cells. MMR also suppresses homologous recombination and was recently shown to play a role in DNA damage signaling. Defects in MMR are associated with genome-wide instability, predisposition to certain types of cancer including HNPCC, resistance to certain chemotherapeutic agents, and abnormalities in meiosis and sterility in mammalian systems. The Escherichia coli MMR pathway has been extensively studied and is well characterized. In E. coli, the mismatch-activated MutS-MutL-ATP complex licenses MutH to incise the nearest unmethylated GATC sequence. UvrD and an exonuclease generate a gap. This gap is filled by pol III and DNA ligase. The GATC sites are then methylated by Dam. Several human MMR proteins have been identified based on their homology to E. coli MMR proteins. These include human homologs of MutS and MutL. Although E. coli MutS and MutL proteins are homodimers, human MutS and MutL homologs are heterodimers. The role of hemimethylated dGATC sites as a signal for strand discrimination is not conserved from E. coli to human. Human MMR is presumed to be nick-directed in vivo, and is thought to discriminate daughter and template strands using a strand-specific nick.

## Genes
- mutS (BG90_2856): DNA mismatch repair protein MutS [K03555]
- mutL (BG90_2252): DNA mismatch repair MutL family protein [K03572]
- BG90_3639: hypothetical protein [K03657; EC 5.6.2.4]
- xseA (BG90_756): exodeoxyribonuclease VII, large subunit [K03601; EC 3.1.11.6]
- xseB (BG90_4626): exodeoxyribonuclease VII, small subunit [K03602; EC 3.1.11.6]
- recJ (BG90_2829): single-stranded-DNA-specific exonuclease RecJ [K07462; EC 3.1.-.-]
- ssb (BG90_1039): single-stranded DNA-binding family protein [K03111]
- dnaE (BG90_476): DNA polymerase III, alpha subunit [K02337; EC 2.7.7.7]
- dnaN (BG90_1503): DNA polymerase III, beta subunit [K02338; EC 2.7.7.7]
- dnaX (BG90_3203): DNA polymerase III, subunit gamma and tau [K02343; EC 2.7.7.7]
- holA (BG90_2135): DNA polymerase III, delta subunit [K02340; EC 2.7.7.7]
- holB (BG90_3131): DNA polymerase III, delta' subunit [K02341; EC 2.7.7.7]
- dnaQ (BG90_234): DNA polymerase III, epsilon subunit [K02342; EC 2.7.7.7]
- BG90_2517: exonuclease, DNA polymerase III, epsilon subunit family domain protein [K02342; EC 2.7.7.7]
- BG90_3496: exonuclease family protein [K02342; EC 2.7.7.7]
- BG90_629: DNA polymerase III chi subunit, HolC family protein [K02339; EC 2.7.7.7]
- ligA (BG90_2972): DNA ligase, NAD-dependent [K01972; EC 6.5.1.2]
